One subsystem of KBase model GCF_000024505.1, a genome-scale metabolic model of Anaplasma centrale str. Israel: 11 reactions and 8 genes.
The model file names no subsystems; reactions are grouped by the subsystem or pathway that their identifiers have in BiGG, VMH, KEGG or MetaCyc, so a group may be only a fragment of its pathway.

- 2 H2O + NAD + 1-Pyrroline-5-carboxylate ⇌ NADH + L-Glutamate + H+ in the cytosol. (S)-1-pyrroline-5-carboxylate:NAD+ oxidoreductase (EC 1.5.1.12), encoded by ACIS_RS03045.
- L-Glutamine + D-fructose-6-phosphate ⇌ L-Glutamate + D-Glucosamine phosphate in the cytosol. L-glutamine:D-fructose-6-phosphate isomerase (deaminating) (EC 2.6.1.16), encoded by ACIS_RS01435.
- H2O + NAD + L-Glutamate ⇌ NADH + NH3 + 2-Oxoglutarate + H+ in the cytosol. L-Glutamate:NAD+ oxidoreductase (deaminating) (EC 1.4.1.2, 1.4.1.3, 1.4.1.4), encoded by ACIS_RS03455.
- 2-Oxoglutarate + L-Aspartate ⇌ L-Glutamate + Oxaloacetate in the cytosol. L-Aspartate:2-oxoglutarate aminotransferase (EC 2.6.1.1), encoded by ACIS_RS03310.
- ATP + NH3 + L-Glutamate → ADP + Phosphate + L-Glutamine + H+ in the cytosol. L-Glutamate:ammonia ligase (ADP-forming) (EC 6.3.1.2), encoded by ACIS_RS04435 or ACIS_RS00815.
- H2O + L-Glutamine → NH3 + L-Glutamate in the cytosol. L-Glutamine amidohydrolase (EC 3.5.1.2, 3.5.1.38, 6.3.5.4), encoded by ACIS_RS03685.
- NADP + 2 L-Glutamate ⇌ NADPH + 2-Oxoglutarate + L-Glutamine + H+ in the cytosol. L-Glutamate:NADP+ oxidoreductase (transaminating) (EC 1.4.1.13), encoded by ACIS_RS03495.
- ATP + NH3 + L-Aspartate → PPi + AMP + 2 H+ + L-Asparagine in the cytosol. L-Aspartate:ammonia ligase (AMP-forming) (EC 6.3.1.1, 6.3.5.4), no gene assigned.
- ATP + L-Aspartate + Citrulline → PPi + AMP + 2 H+ + L-Argininosuccinate in the cytosol. L-Citrulline:L-aspartate ligase (AMP-forming) (EC 6.3.4.5), no gene assigned.
- L-Argininosuccinate → L-Arginine + Fumarate in the cytosol. 2-(Nomega-L-arginino)succinate arginine-lyase (fumarate-forming) (EC 4.3.2.1), no gene assigned.
- NADH + NH3 + Pyruvate + H+ → H2O + NAD + L-Alanine in the cytosol. L-Alanine:NAD+ oxidoreductase (deaminating) (EC 1.4.1.1), no gene assigned.

Genes: ACIS_RS01435, ACIS_RS03045, ACIS_RS03455, ACIS_RS04435, ACIS_RS00815, ACIS_RS03685, ACIS_RS03310, ACIS_RS03495

Subsystem: Alanine, aspartate and glutamate metabolism